Folate metabolism in Listeria monocytogenes
Subsystem of Listeria_monocytogenes_SLCC_7179 (opencobra/cobratoolbox), a genome-scale metabolic model of Listeria monocytogenes. It holds 26 reactions and 15 genes.

reaction | equation | compartment | EC | gene rule | PMID
4-amino-4-deoxychorismate synthase | chorismate + L-glutamine -> L-glutamate(1-) + 4-amino-4-deoxychorismate | cytosol | 2.6.1.85 | 879090.7.peg.2735 or 879090.7.peg.2734 or 879090.7.peg.1609 | -
4-aminobenzoate synthase | 4-amino-4-deoxychorismate -> H+ + pyruvate + 4-Aminobenzoate | cytosol | 4.1.3.38 | 879090.7.peg.2735 | -
dihydropteroate synthase | 4-Aminobenzoate + 2-Amino-4-hydroxy-6-hydroxymethyl-7,8-dihydropteridine -> H2O + Dihydropteroate | cytosol | - | 879090.7.peg.223 | -
dihydrofolate synthase | ATP + L-glutamate(1-) + Dihydropteroate -> H+ + phosphate + ADP + 7,8-Dihydrofolate | cytosol | 6.3.2.12, 6.3.2.17 | 879090.7.peg.1528 and 879090.7.peg.1528 | -
dihydrofolate reductase | NADP+ + 7,8-Dihydrofolate <-> NADPH + Folate | cytosol | - | 879090.7.peg.1849 or 879090.7.peg.2491 | -
dihydrofolate reductase | H+ + NADPH + 7,8-Dihydrofolate <-> NADP+ + 5,6,7,8-Tetrahydrofolate | cytosol | 1.5.1.3 | 879090.7.peg.1849 or 879090.7.peg.2491 | -
folylpolyglutamate synthetase | ATP + 4 L-glutamate(1-) + 5,6,7,8-Tetrahydrofolate -> 3 H2O + H+ + phosphate + ADP + pentaglutamyl folate (THF) | cytosol | - | 879090.7.peg.1530 | -
TetrahydrofolateL-glutamate gamma-ligase (ADP-forming) | ATP + L-glutamate(1-) + 5,6,7,8-Tetrahydrofolate -> H+ + phosphate + ADP + Tetrahydrofolyl-[Glu](2) | cytosol | 6.3.2.17 | 879090.7.peg.1528 and 879090.7.peg.1528 | -
Formate-tetrahydrofolate ligase | ATP + 5,6,7,8-Tetrahydrofolate + Formate -> phosphate + ADP + 10-Formyltetrahydrofolate | cytosol | - | 879090.7.peg.1852 | -
folylpolyglutamate synthetase (10fthf) | ATP + 4 L-glutamate(1-) + 10-Formyltetrahydrofolate -> 3 H2O + H+ + phosphate + ADP + 10-formyltetrahydrofolate-[Glu](5) | cytosol | - | 879090.7.peg.1528 and 879090.7.peg.1528 | -
methenyltetrahydrofolate cyclohydrolase | H2O + 5,10-Methenyltetrahydrofolate <-> H+ + 10-Formyltetrahydrofolate | cytosol | 1.5.1.15, 3.5.4.9 | (879090.7.peg.1334 and 879090.7.peg.1334) or 879090.7.peg.1852 | -
dihydropteroate synthase | 4-Aminobenzoate + 6-hydroxymethyl-dihydropterin pyrophosphate -> Diphosphate + Dihydropteroate | cytosol | 2.5.1.15 | 879090.7.peg.223 | -
dihydropteroate synthase | 4-Aminobenzoate + 2-Amino-4-hydroxy-6-hydroxymethyl-7,8-dihydropteridine diphosphate -> Diphosphate + Dihydropteroate | cytosol | 2.5.1.15 | 879090.7.peg.223 | -
alkaline phosphatase (Dihydroneopterin) | 3 H2O + 7,8-dihydroneopterin 3'-triphosphate(4-) -> 2 H+ + 3 phosphate + Dihydroneopterin | cytosol | 3.1.3.1 | - | -
dihydroneopterin aldolase | Dihydroneopterin -> 2-Amino-4-hydroxy-6-hydroxymethyl-7,8-dihydropteridine + glycolaldehyde | cytosol | - | 879090.7.peg.224 | -
2-amino-4-hydroxy-6-hydroxymethyldihydropteridine diphosphokinase | ATP + 2-Amino-4-hydroxy-6-hydroxymethyl-7,8-dihydropteridine -> H+ + AMP + 2-Amino-4-hydroxy-6-hydroxymethyl-7,8-dihydropteridine diphosphate | cytosol | - | 879090.7.peg.225 | -
dihydroneopterin aldolase | Dihydroneopterin -> glycolaldehyde + 6-hydroxymethyl dihydropterin | cytosol | - | 879090.7.peg.224 | -
6-hydroxymethyl-dihydropterin pyrophosphokinase | ATP + 6-hydroxymethyl dihydropterin -> H+ + AMP + 6-hydroxymethyl-dihydropterin pyrophosphate | cytosol | 2.7.6.3 | 879090.7.peg.225 | -
5-formethyltetrahydrofolate cyclo-ligase | ATP + 5-formyltetrahydrofolate(2-) -> phosphate + ADP + 5,10-Methenyltetrahydrofolate | cytosol | 6.3.3.2 | 879090.7.peg.1310 | -
methylenetetrahydrofolate dehydrogenase (NADP) | NADP+ + 5,10-Methylenetetrahydrofolate <-> NADPH + 5,10-Methenyltetrahydrofolate | cytosol | 1.5.1.5 | 879090.7.peg.1334 and 879090.7.peg.1334 | -
methylenetetrahydrofolate reductase NADPH2 | NADP+ + 5-Methyltetrahydrofolate <-> 2 H+ + NADPH + 5,10-Methylenetetrahydrofolate | cytosol | - | 879090.7.peg.1654 | -
5-methyltetrahydrofolate:NAD+ oxidoreductase One carbon pool by folate / Methane metabolism EC:1.5.1.20 | NAD+ + 5-Methyltetrahydrofolate <-> 2 H+ + NADH + 5,10-Methylenetetrahydrofolate | cytosol | - | 879090.7.peg.1654 | -
GTP 7,8-8,9-dihydrolase Folate biosynthesis EC:3.5.4.16 | H2O + GTP -> Formamidopyrimidine nucleoside triphosphate | cytosol | 3.5.4.16 | 879090.7.peg.1909 | -
Formamidopyrimidine nucleoside triphosphate 7,8-8,9-dihydrolase Folate biosynthesis EC:3.5.4.16 | H2O + Formamidopyrimidine nucleoside triphosphate -> H+ + Formate + 2,5-Diaminopyrimidine nucleoside triphosphate | cytosol | 3.5.4.16 | 879090.7.peg.1909 | -
GTP 7,8-8,9-dihydrolase Folate biosynthesis EC:3.5.4.16 | 2,5-Diaminopyrimidine nucleoside triphosphate -> 2,5-Diamino-6-(5-triphosphoryl-3,4-trihydroxy-2-oxopentyl)- amino-4-oxopyrimidine | cytosol | 3.5.4.16 | 879090.7.peg.1909 | -
2-Amino-4-hydroxy-6-(erythro-1,2,3-trihydroxypropyl) dihydropteridine triphosphate 7,8-8,9-dihydrolase Folate biosynthesis EC:3.5.4.16 | H2O + 7,8-dihydroneopterin 3'-triphosphate(4-) -> 2,5-Diamino-6-(5-triphosphoryl-3,4-trihydroxy-2-oxopentyl)- amino-4-oxopyrimidine | cytosol | 3.5.4.16 | 879090.7.peg.1909 | -

Genes: 879090.7.peg.2735, 879090.7.peg.2734, 879090.7.peg.1609, 879090.7.peg.1849, 879090.7.peg.2491, 879090.7.peg.1528, 879090.7.peg.224, 879090.7.peg.223, 879090.7.peg.1530, 879090.7.peg.1310, 879090.7.peg.1852, 879090.7.peg.225, 879090.7.peg.1654, 879090.7.peg.1334, 879090.7.peg.1909